One subsystem of SRR9220406.asm1 (Gibbons-Lab/2021_microbiome_course_data), a genome-scale metabolic model of an organism or community that the file does not name: 4 reactions and 1 gene.
The model file names no subsystems; reactions are grouped by the subsystem or pathway that their identifiers have in BiGG, VMH, KEGG or MetaCyc, so a group may be only a fragment of its pathway.

1. Alpha-glucuronidase, de-branching xylan
   H2O + Xylan (4 backbone units, 1 glcur side chain) ⇌ D-Glucuronate + Xylotetraose  (cytosol)
   MetaNetX MNXR100232

2. Exo-xylosidase
   3 H2O + Xylotetraose ⇌ 4 D-Xylose  (cytosol)
   Genes: k141_101_66
   MetaNetX MNXR105258

3. Exo-xylosidase
   2 H2O + Xylotriose ⇌ 3 D-Xylose  (cytosol)
   Genes: k141_101_66
   MetaNetX MNXR105259

4. Exo-xylosidase
   H2O + Xylobiose ⇌ 2 D-Xylose  (cytosol)
   Genes: k141_101_66
   MetaNetX MNXR105260

Subsystem: Xylan Metabolism